iTri101 (Robaina/cgem_galapagos): Lysine Metabolism
Organism: an organism or community that the file does not name
4 reactions and 5 genes.

1. LL-2,6-Diaminoheptanedioate 2-epimerase, EC 5.1.1.7
   LL-2_6-Diaminopimelate <=> meso-2_6-Diaminopimelate  (cytosol)
   Genes: Tery_1173

2. meso-2,6-Diaminoheptanedioate carboxy-lyase, EC 4.1.1.20
   H+ + meso-2_6-Diaminopimelate => CO2 + L-Lysine  (cytosol)
   Genes: Tery_2435

3. LL-2,6-diaminoheptanedioate:2-oxoglutarate aminotransferase, EC 2.6.1.83
   2-Oxoglutarate + LL-2_6-Diaminopimelate <=> Water + H+ + L-Glutamate + tetrahydrodipicolinate  (cytosol)
   Genes: Tery_0487 or Tery_1023 or Tery_3293

4. Non-enzymatic
   L-2-Amino-6-oxopimelate <=> Water + H+ + tetrahydrodipicolinate  (cytosol)

Genes: Tery_2435, Tery_1173, Tery_0487, Tery_1023, Tery_3293